blankName (QuantitativeBiology/ai-hackathon-humangem): Tyrosine metabolism
Organism: Homo sapiens
78 reactions and 60 genes.

1. L-phenylalanine carboxy-lyase (phenylethylamine-forming), EC 4.1.1.28
   H+ + phenylalanine => CO2 + phenethylamine  (cytosol)
   Genes: DDC

2. Phenethylamine:oxygen oxidoreductase (deaminating), EC 1.4.3.4, 1.4.3.21
   H2O + O2 + phenethylamine => H+ + H2O2 + NH3 + phenylacetaldehyde  (cytosol)
   Genes: AOC1 or MAOB or AOC3 or AOC2 or MAOA

3. Phenylacetaldehyde:NAD+ oxidoreductase, EC 1.2.1.5, 1.2.1.39
   H2O + NAD+ + phenylacetaldehyde => 2 H+ + NADH + phenylacetate  (cytosol)
   Genes: ALDH3B1 or ALDH3A1 or ALDH3B2 or ALDH1A3
   Evidence: PMID 15230339

4. Aldehyde:NADP+ oxidoreductase, EC 1.2.1.5
   2 H+ + NADPH + phenylacetate <=> H2O + NADP+ + phenylacetaldehyde  (cytosol)
   Genes: ALDH3B1 or ALDH3A1 or ALDH3B2 or ALDH1A3
   Evidence: PMID 17379813, 18621017

5. Formation of Tyraminium
   H+ + NADPH + O2 + phenethylamine => H2O + NADP+ + tyramine  (cytosol)
   Evidence: PMID 23683503

6. MAR08535, EC 2.8.2.1
   PAPS + tyramine => H+ + PAP + tyramine-O-sulfate  (cytosol)
   Genes: SULT1A1 or SULT1A2 or SULT1A4 or SULT1A3

7. Formation of Dopamine
   H+ + NADPH + O2 + tyramine => dopamine + H2O + NADP+  (cytosol)
   Evidence: PMID 23683503

8. MAR07689, EC 2.8.2.1
   dopamine + PAPS => dopamine-3-O-sulfate + H+ + PAP  (cytosol)
   Genes: SULT1A1 or SULT1A2 or SULT1A4 or SULT1A3

9. Dopamine 4-O-Sulfotransferase, EC 2.8.2.1
   dopamine + PAPS => H+ + PAP + Dopamine 4-O-Sulphate  (cytosol)
   Genes: SULT1A1 or SULT1A3
   Evidence: PMID 23683503

10. Dopamine 4-O-Glucuronidation, EC 2.4.1.17
   dopamine + UDP-glucuronate => H+ + UDP + Dopamine-4-O-Glucuronide  (cytosol)
   Genes: (CHPF and CHSY1) or CSGALNACT1 or CSGALNACT2 or CHSY3
   Evidence: PMID 19116261

11. Dopamine 3-O-Glucuronidation, EC 2.4.1.17
   dopamine + UDP-glucuronate => H+ + UDP + Dopamine-3-O-Glucuronide  (cytosol)
   Genes: (CHPF and CHSY1) or CSGALNACT1 or CSGALNACT2 or CHSY3
   Evidence: PMID 23683503

12. Tyrosinase: Dopamine Oxidation, EC 1.14.18.1
   2 dopamine + O2 => 2 dopamine-O-quinone + 2 H2O  (cytosol)
   Genes: TYR
   Evidence: PMID 10563835

13. Dopamine-O-Quinone Oxidase
   dopamine-O-quinone + H2O2 => H2O + 6-Hydroxydopamine-Quinone  (cytosol)
   Evidence: PMID 10563835

14. Dopamine-O-Quinone Cysteine Addition
   cysteine + dopamine-O-quinone => 5-S-Cysteinyldopamine  (cytosol)
   Evidence: PMID 9952424

15. MAR04702, EC 4.1.1.-
   homogentisate + NADPH + O2 => CO2 + gentisate aldehyde + H2O + NADP+  (cytosol)

16. Gentisate aldehyde:NAD+ oxidoreductase, EC 1.2.1.29
   gentisate aldehyde + H2O + NAD+ => 2,5-dihydroxybenzoate + 2 H+ + NADH  (cytosol)
   Genes: AOX1
   Evidence: PMID 11569919, 16143537

17. MAR04704, EC 1.2.3.1
   gentisate aldehyde + H2O + O2 => 2,5-dihydroxybenzoate + H+ + H2O2  (cytosol)
   Genes: AOX1
   Evidence: PMID 11569919, 16143537

18. NADPH:oxygen oxidoreductase, EC 1.11.1.-, 1.6.3.1
   H+ + NADPH + O2 => H2O2 + NADP+  (cytosol)
   Genes: DUOX1 or DUOX2

19. MAR08094
   noradrenaline + PAPS => H+ + norepinephrine sulfate + PAP  (cytosol)
   Genes: SULT1A3

20. methylamine:oxygen oxidoreductase (deaminating) (copper-containing), EC 1.4.3.6, 1.4.3.21, 1.4.3.22
   H2O + methylamine + O2 => formaldehyde + H+ + H2O2 + NH3  (cytosol)
   Genes: AOC1 or AOC3 or AOC2
   Evidence: PMID 11136547, 14715500, 9131641

21. S-(hydroxymethyl)glutathione formaldehyde-lyase (glutathione-forming), EC 4.4.1.22
   formaldehyde + GSH <=> hydroxymethylglutathione  (cytosol)
   Genes: HMGCL

22. MAR08530, EC 1.1.1.1
   formaldehyde + GSH + NAD+ <=> formylglutathione + H+ + NADH  (cytosol)
   Genes: ADHFE1 or ADH6 or ADH1A or ADH7 or ADH1B or ADH5 or ADH4 or ADH1C

23. MAR08534, EC 2.8.2.1
   PAPS + triiodothyronine => 3,5,3-triiodothyronine-4-sulfate + H+ + PAP  (cytosol)
   Genes: SULT1A1 or SULT1A2 or SULT1A4 or SULT1A3

24. L-tyrosine,tetrahydrobiopterin:oxygen oxidoreductase(3-hydroxylating), EC 1.14.16.2
   O2 + tetrahydrobiopterin + tyrosine => 4alpha-hydroxytetrahydrobiopterin + L-dopa  (cytosol)
   Genes: TH

25. 3,4-dihydroxy-L-phenylalanine:oxygen oxidoreductase, EC 1.14.18.1
   2 L-dopa + O2 => 2 H2O + 2 L-dopaquinone  (cytosol)
   Genes: TYR

26. 1,2-benzenediol:oxygen oxidoreductase, EC 1.14.18.1
   O2 + 2 tyrosine => 2 L-dopa  (cytosol)
   Genes: TYR

27. MAR08630, EC 1.14.18.1
   2 4-coumarate + O2 => 2 caffeate  (cytosol)
   Genes: TYR

28. Tyrosinase
   5,6-dihydroxyindole-2-carboxylate => Melanin  (cytosol)
   Genes: TYRP1
   Evidence: PMID 9434945

29. Steryl-Sulfatase, EC 3.1.6.2
   H2O + 3,3-diiodo-L-thyronine-4-O-sulfate <=> H+ + sulfate + 3,3-diiodo-L-thyronine  (Golgi apparatus)
   Genes: STS
   Evidence: PMID 11861502, 2765556, 3988241, 7263841, 8767510

30. Steryl-Sulfatase, EC 3.1.6.2
   H2O + 3,5-diiodo-L-thyronine-4-O-sulfate <=> H+ + sulfate + 3,5-diiodo-L-thyronine  (Golgi apparatus)
   Genes: STS
   Evidence: PMID 11861502, 2765556, 3988241, 7263841, 8767510

31. Steryl-Sulfatase, EC 3.1.6.2
   H2O + 3-monoiodo-L-thyronine-4-O-sulfate <=> H+ + sulfate + 3-monoiodo-L-thyronine  (Golgi apparatus)
   Genes: STS
   Evidence: PMID 11861502, 2765556, 3988241, 7263841, 8767510

32. Steryl-Sulfatase, EC 3.1.6.2
   H2O + 3,3-diiodo-L-thyronine-4-O-sulfate <=> 3,3-diiodo-L-thyronine + H+ + sulfate  (endoplasmic reticulum)
   Genes: STS
   Evidence: PMID 11861502, 2765556, 3988241, 7263841, 8767510

33. Steryl-Sulfatase, EC 3.1.6.2
   H2O + 3,5-diiodo-L-thyronine-4-O-sulfate <=> 3,5-diiodo-L-thyronine + H+ + sulfate  (endoplasmic reticulum)
   Genes: STS
   Evidence: PMID 11861502, 2765556, 3988241, 7263841, 8767510

34. Steryl-Sulfatase, EC 3.1.6.2
   H2O + 3-monoiodo-L-thyronine-4-O-sulfate <=> 3-monoiodo-L-thyronine + H+ + sulfate  (endoplasmic reticulum)
   Genes: STS
   Evidence: PMID 11861502, 2765556, 3988241, 7263841, 8767510

35. Glucuronosyltransferase, EC 2.4.1.17
   UDP-glucuronate + 3,5,3,5-Tetraiodothyroacetate => H+ + UDP + 3,5,3,5-Tetraiodothyroacetate-Beta-D-Glucuronoside  (cytosol)
   Genes: UGT1A1
   Evidence: PMID 3090812, 7364927, 8070342, 9633995

36. Glucuronosyltransferase, EC 2.4.1.17
   UDP-glucuronate + 3,5,3,5-Tetraiodothyroacetate => H+ + UDP + 3,5,3,5-Tetraiodothyroacetate-Beta-D-Glucuronoside  (endoplasmic reticulum)
   Genes: UGT2B10 or UGT2B28 or UGT2B4 or UGT1A6 or UGT2B7 or UGT2B15 or UGT2B17 or UGT2B11 or UGT1A5 or UGT1A9 or UGT1A1 or UGT1A10 or UGT1A3 or UGT1A7 or UGT1A4
   Evidence: PMID 3090812, 7364927, 8070342, 9633995

37. Glucuronosyltransferase, EC 2.4.1.17
   UDP-glucuronate + 3,3,5-Triiodothyroacetate => H+ + UDP + 3,3,5-Triiodothyroacetate-Beta-D-Glucuronoside  (cytosol)
   Genes: UGT1A1
   Evidence: PMID 2229315, 8070342, 9633995

38. Glucuronosyltransferase, EC 2.4.1.17
   UDP-glucuronate + 3,3,5-Triiodothyroacetate => H+ + UDP + 3,3,5-Triiodothyroacetate-Beta-D-Glucuronoside  (endoplasmic reticulum)
   Genes: UGT2B10 or UGT2B28 or UGT2B4 or UGT1A6 or UGT2B7 or UGT2B15 or UGT2B17 or UGT2B11 or UGT1A5 or UGT1A9 or UGT1A1 or UGT1A10 or UGT1A3 or UGT1A7 or UGT1A4
   Evidence: PMID 2229315, 8070342, 9633995

39. Glucuronosyltransferase, EC 2.4.1.17
   UDP-glucuronate + 3,5,3-Triiodothyroacetate => H+ + UDP + 3,5,3-Triiodothyroacetate-Beta-D-Glucuronoside  (cytosol)
   Genes: UGT1A1
   Evidence: PMID 2229315, 8070342, 9633995

40. Glucuronosyltransferase, EC 2.4.1.17
   UDP-glucuronate + 3,5,3-Triiodothyroacetate => H+ + UDP + 3,5,3-Triiodothyroacetate-Beta-D-Glucuronoside  (endoplasmic reticulum)
   Genes: UGT2B10 or UGT2B28 or UGT2B4 or UGT1A6 or UGT2B7 or UGT2B15 or UGT2B17 or UGT2B11 or UGT1A5 or UGT1A9 or UGT1A1 or UGT1A10 or UGT1A3 or UGT1A7 or UGT1A4
   Evidence: PMID 2229315, 8070342, 9633995

41. Glucuronosyltransferase, EC 2.4.1.17
   UDP-glucuronate + 3,5-Diiodothyroacetate => H+ + UDP + 3,5-Diiodothyroacetate-Beta-D-Glucuronoside  (cytosol)
   Genes: UGT1A1
   Evidence: PMID 2627761, 7410532, 8070342, 9633995

42. Glucuronosyltransferase, EC 2.4.1.17
   UDP-glucuronate + 3,5-Diiodothyroacetate => H+ + UDP + 3,5-Diiodothyroacetate-Beta-D-Glucuronoside  (endoplasmic reticulum)
   Genes: UGT2B10 or UGT2B28 or UGT2B4 or UGT1A6 or UGT2B7 or UGT2B15 or UGT2B17 or UGT2B11 or UGT1A5 or UGT1A9 or UGT1A1 or UGT1A10 or UGT1A3 or UGT1A7 or UGT1A4
   Evidence: PMID 2627761, 7410532, 8070342, 9633995

43. Glutathione Transferase, EC 2.5.1.18
   GSH + L-dopaquinone <=> 5-S-glutathionyl-L-dopa  (peroxisome)
   Genes: GSTK1
   Evidence: PMID 10903891

44. Glutathione Transferase, EC 2.5.1.18
   GSH + adrenochrome <=> 5-S-glutathionyl-adrenochrome hydroquinone  (peroxisome)
   Genes: GSTK1
   Evidence: PMID 9038184, 9164836

45. Glutathione Transferase, EC 2.5.1.18
   GSH + noradrenochrome <=> 5-S-glutathionyl-noradrenochrome hydroquinone  (peroxisome)
   Genes: GSTK1
   Evidence: PMID 9038184, 9164836

46. Glutathione Transferase, EC 2.5.1.18
   GSH + L-dopachrome <=> 5-S-glutathionyl-dopachrome hydroquinone  (peroxisome)
   Genes: GSTK1
   Evidence: PMID 10903891

47. Glutathione Transferase, EC 2.5.1.18
   GSH + dopaminochrome <=> 5-S-glutathionyl-aminochrome reduced  (peroxisome)
   Genes: GSTK1
   Evidence: PMID 10783391, 12042665, 12618591, 12720545, 14742434, 1885604, 2034681, 2345169, 7587384, 7789971, 8276420, 8307579, 8473333, 8617495, 8703034, 9278457, 9396740, 9417084, 9480897, 9503014

48. Peroxidase, EC 1.11.1.7
   H2O2 + dopamine => 2 H2O + dopamine-O-quinone  (lysosome)
   Genes: MPO or PRDX6
   Evidence: PMID 9164836

49. Peroxidase, EC 1.11.1.7
   H2O2 + dopamine => 2 H2O + dopamine-O-quinone  (peroxisome)
   Evidence: PMID 9164836

50. Glutathione Transferase, EC 2.5.1.18
   GSH + dopamine-O-quinone <=> 5-S-glutathionyl-dopamine  (peroxisome)
   Genes: GSTK1
   Evidence: PMID 10903891, 9164836

51. Tyrosinase, EC 1.14.18.1
   O2 + hordenine => H2O + N,N-dimethyldopaminequinone  (Golgi apparatus)
   Genes: TYR
   Evidence: PMID 10620346

52. Tyrosinase, EC 1.14.18.1
   O2 + hordenine => H2O + N,N-dimethyldopaminequinone  (lysosome)
   Genes: TYR
   Evidence: PMID 10620346

53. Methionine Synthase, EC 2.1.1.13
   noradrenaline => 5 H+ + noradrenochrome  (endoplasmic reticulum)

54. Acetylation of Tyrosine, EC 2.3.1.1
   acetyl-CoA + tyrosine => CoA + H+ + N-Acetyl-Tyrosine  (mitochondria)
   Evidence: PMID 7705801, 2507878, 11005799

55. Alternative Route for Formation of Succinylacetone, from Fumarylacetoacetate
   fumarylacetoacetate + H+ + NADH => NAD+ + Succinyl-Acetoacetate  (cytosol)
   Evidence: PMID 270706, 8790725, 12052898, 16448836, 7246125, 8776026

56. Alternative Route for Formation of Succinylacetone, from Succinyl-Acetoacetate
   H+ + Succinyl-Acetoacetate => CO2 + Succinylacetone  (cytosol)
   Evidence: PMID 270706, 8790725, 12052898, 16448836, 7246125, 8776026

57. Alternative Route for Formation of Succinylacetone, from Maleylacetoacetate
   4-maleylacetoacetate + H+ + NADH => NAD+ + Succinyl-Acetoacetate  (cytosol)
   Evidence: PMID 270706, 8790725, 12052898, 16448836, 7246125, 8776026

58. Formation of Vanilpyruvic Acid from Vanilalanine, EC 2.6.1.2
   3-O-methyldopa + AKG <=> glutamate + Vanilpyruvic Acid  (cytosol)
   Genes: GPT2 or GPT

59. Formation of Vanil-Lactate
   H+ + NADH + Vanilpyruvic Acid <=> NAD+ + Vanil-Lactate  (cytosol)

60. Acetylation of 3-Methoxy-Tyrosine
   acetyl-CoA + 3-O-methyldopa => CoA + H+ + N-Acetylvanilalanine  (mitochondria)

61. 3, 4-Dihydroxyphenylethanol:NADP+ Reductase, EC 1.1.1.2
   3,4-dihydroxyphenylacetaldehyde + H+ + NADPH => NADP+ + 3,4-Dihydroxyphenylethanol  (cytosol)
   Genes: AKR1A1
   Evidence: PMID 10797558

62. Gamma-Glutamyltransferase, EC 2.3.2.2
   H2O + 5-S-glutathionyl-L-dopa <=> glutamate + 5-S-Cysteinylglycine Dopa  (extracellular)
   Genes: GGT5
   Evidence: PMID 9195564

63. Cysteinylglycine Dipeptidase
   H2O + 5-S-Cysteinylglycine Dopa => glycine + 5-S-cysteinyldopa  (extracellular)
   Evidence: PMID 9195564

64. Phenylacetaldehyde:NAD+ oxidoreductase, EC 1.2.1.5, 1.2.1.39
   H2O + NAD+ + phenylacetaldehyde => 2 H+ + NADH + phenylacetate  (mitochondria)
   Genes: ALDH3B1 or ALDH3A1 or ALDH3B2 or ALDH1A3
   Evidence: PMID 15230339

65. Aldehyde:NADP+ oxidoreductase, EC 1.2.1.5
   2 H+ + NADPH + phenylacetate <=> H2O + NADP+ + phenylacetaldehyde  (mitochondria)
   Genes: ALDH3B1 or ALDH3A1 or ALDH3B2 or ALDH1A3
   Evidence: PMID 17379813, 18621017

66. iodide:hydrogen-peroxide oxidoreductase, EC 1.11.1.8
   2 H+ + H2O2 + 2 iodide => 2 H2O + iodine  (cytosol)
   Genes: TPO

67. MAR08543, EC 1.11.1.8
   3-iodo-L-tyrosine + iodine => 3,5-diiodo-L-tyrosine + H+ + iodide  (cytosol)
   Genes: TPO

68. MAR08544, EC 1.11.1.8
   iodine + tyrosine => 3-iodo-L-tyrosine + H+ + iodide  (cytosol)
   Genes: TPO

69. MAR08533, EC 1.14.18.1
   2 2-carboxy-2,3-dihydro-5,6-dihydroxyindole + O2 => 2 H2O + 2 L-dopachrome  (cytosol)
   Genes: TYR

70. MAR03599
   H+ + L-dopachrome + NADH <=> 2-carboxy-2,3-dihydro-5,6-dihydroxyindole + NAD+  (cytosol)
   Evidence: PMID 11744399

71. L-Dopachrome Decarboxylation
   H+ + L-dopachrome => CO2 + dopaminochrome  (cytosol)
   Evidence: PMID 23683503

72. 2, 3-Dihydro-1H-Indole-5, 6-Dione Tautomerization
   2,3-Dihydro-1H-Indole-5,6-Dione <=> dopaminochrome  (cytosol)

73. Tyrosinase: 5, 6-Dihydroxyindole Oxygen Oxidoreductase, EC 1.14.18.1
   2 dopaminochrome + O2 => 2 H2O + 2 indole-5,6-quinone  (cytosol)
   Genes: TYR
   Evidence: PMID 24548101

74. MAR08540
   5,6-dihydroxyindole-2-carboxylate + O2 + indole-5,6-quinone => H2O + eumelanin  (cytosol)

75. Leukoaminochrome Autoxidation
   leukoaminochrome + O2 => H2O2 + 2,3-Dihydro-1H-Indole-5,6-Dione  (cytosol)
   Evidence: PMID 22966478

76. Dt-Diaphorase: NADP Quinone Oxireductase
   H+ + NADPH + 2,3-Dihydro-1H-Indole-5,6-Dione => leukoaminochrome + NADP+  (cytosol)
   Genes: NQO1
   Evidence: PMID 22966478

77. Dt-Diaphorase: NAD Quinone Oxireductase
   H+ + NADH + 2,3-Dihydro-1H-Indole-5,6-Dione => leukoaminochrome + NAD+  (cytosol)
   Genes: NQO1
   Evidence: PMID 22966478

78. 2, 3-Dihydro-1H-Indole-5, 6-Dione Glutathione Conjugation, EC 2.5.1.18
   GSH + 2,3-Dihydro-1H-Indole-5,6-Dione <=> 4-S-Glutathionyl-5,6-Dihydroxyindoline  (cytosol)
   Genes: GSTM2
   Evidence: PMID 24548101

Genes: HMGCL, DDC, AOC1, MAOB, AOC3, AOC2, MAOA, ALDH3B1, ALDH3A1, ALDH3B2, ALDH1A3, AOX1, TPO, SULT1A1, SULT1A2, SULT1A4, SULT1A3, DUOX1, DUOX2, ADHFE1, ADH6, ADH1A, ADH7, ADH1B, ADH5, ADH4, ADH1C, TYR, TH, TYRP1, STS, UGT1A1, UGT2B10, UGT2B28, UGT2B4, UGT1A6, UGT2B7, UGT2B15, UGT2B17, UGT2B11, UGT1A5, UGT1A9, UGT1A10, UGT1A3, UGT1A7, UGT1A4, GSTK1, MPO, PRDX6, GPT2, GPT, CHPF, CHSY1, CSGALNACT1, CSGALNACT2, CHSY3, AKR1A1, GGT5, NQO1, GSTM2